E. coli iJR904 (bioasp/meneco-pp): ATP-driven transport
Organism: an organism or community that the file does not name
3 reactions.
The model file names no subsystems; reactions are grouped by the subsystem or pathway that their identifiers have in BiGG, VMH, KEGG or MetaCyc, so a group may be only a fragment of its pathway.

reaction | equation | compartment | EC | gene rule | PMID
L-arginine transport via ABC system | arg-L [extraorganism] + ATP C10H12N5O13P3 [cytosol] + H2O [cytosol] → ADP C10H12N5O10P2 [cytosol] + H+ [cytosol] + arg-L [cytosol] + Phosphate [cytosol] | several | 3.6.3.21 | - | -
L-lysine transport via ABC system | ATP C10H12N5O13P3 [cytosol] + H2O [cytosol] + lys-L [extraorganism] → ADP C10H12N5O10P2 [cytosol] + H+ [cytosol] + Phosphate [cytosol] + lys-L [cytosol] | several | 3.6.3.21 | - | -
L-threonine transport via ABC system | ATP C10H12N5O13P3 [cytosol] + H2O [cytosol] + thr-L [extraorganism] → ADP C10H12N5O10P2 [cytosol] + thr-L [cytosol] + H+ [cytosol] + Phosphate [cytosol] | several | - | - | -